Nitrogen metabolism in an organism or community that the file does not name
Subsystem of SRR9220580.asm1 (Gibbons-Lab/2021_microbiome_course_data), a genome-scale metabolic model of an organism or community that the file does not name. It holds 29 reactions and 36 genes.
The model file names no subsystems; reactions are grouped by the subsystem or pathway that their identifiers have in BiGG, VMH, KEGG or MetaCyc, so a group may be only a fragment of its pathway.

1. 4-(2-Aminoethyl)-1,2-benzenediol:oxygen oxidoreductase(deaminating)(flavin-containing), EC 1.4.3.21, 1.4.3.4, 1.4.9.2, 1.4.99.4
   Dopamine + H2O + O2 => 3,4-Dihydroxyphenylacetaldehyde + Hydrogen peroxide + Ammonium  (periplasm)
   Genes: k141_26_145

2. Allantoinase, EC 3.5.2.5
   Allantoin + H2O => Allantoate + H+  (cytosol)
   Genes: k141_456_26 or k141_678_146

3. Allantoate amidinohydrolase
   Allantoate + H2O + 2 H+ => CO2 + Ammonium + S-ureidoglycine  (cytosol)
   Genes: k141_678_142

4. Ureidoglycine aminohydrolase
   H2O + S-ureidoglycine => Ammonium + (-)-Ureidoglycolate  (cytosol)
   Genes: k141_678_143

5. Ureidoglycolate hydrolase, EC 3.5.1.116, 3.5.3.19
   H2O + 2 H+ + (-)-Ureidoglycolate => CO2 + Glyoxylate + 2 Ammonium  (cytosol)
   Genes: k141_678_152

6. ANDO1
   Anthranilate + NADH + O2 + 2 H+ => Catechol + CO2 + NAD+ + Ammonia  (cytosol)
   Genes: k141_74_50

7. ANDO2
   Anthranilate + NADPH + O2 + 2 H+ => Catechol + CO2 + NADP+ + Ammonia  (cytosol)
   Genes: k141_74_50

8. Carbamate kinase, EC 2.7.2.2
   ATP + CO2 + Ammonium <=> ADP + Carbamoyl phosphate + 2 H+  (cytosol)
   Genes: k141_273_170 or k141_456_25 or k141_678_137

9. Cyanate aminohydrolase, EC 4.2.1.104
   Cyanate + 3 H+ + Bicarbonate => 2 CO2 + Ammonium  (cytosol)
   Genes: k141_273_149

10. Carboxylic acid dissociation
   CO2 + H2O <=> Carbonic acid  (cytosol)
   Genes: k141_273_150

11. NADH:flavorubredoxin oxidoreductase, EC 1.7.1.14
   H+ + NADH + 2 Nitric oxide => H2O + Nitrous oxide + NAD+  (cytosol)
   Genes: k141_555_116 and k141_555_117

12. Nitrate reductase (Ubiquinol-8)
   Nitrate [periplasm] + Ubiquinol-8 [cytosol] => H2O [periplasm] + Nitrite [periplasm] + Ubiquinone-8 [cytosol]
   Genes: (k141_639_61 and k141_639_62 and k141_639_65) or (k141_639_61 and k141_639_62 and k141_639_63 and k141_639_64 and k141_639_65)

13. Nitrite Reductase (Ubiquinole-8, periplasm)
   2 H+ [periplasm] + Nitrite [periplasm] + 3 Ubiquinol-8 [cytosol] => 2 H2O [periplasm] + Ammonium [periplasm] + 3 Ubiquinone-8 [cytosol]
   Genes: (k141_372_227 and k141_372_228 and k141_372_230) or (k141_372_227 and k141_372_228 and k141_372_229 and k141_372_230)

14. Nitrite Reductase (Menaquinole-8, periplasm)
   2 H+ [periplasm] + 3 Menaquinol 8 [cytosol] + Nitrite [periplasm] => 2 H2O [periplasm] + 3 Menaquinone 8 [cytosol] + Ammonium [periplasm]
   Genes: (k141_372_227 and k141_372_228 and k141_372_230) or (k141_372_227 and k141_372_228 and k141_372_229 and k141_372_230)

15. Nitrate reductase (Menaquinol-8) (periplasm), EC 1.7.99.4
   Menaquinol 8 [cytosol] + Nitrate [periplasm] => H2O [periplasm] + Menaquinone 8 [cytosol] + Nitrite [periplasm]
   Genes: (k141_639_61 and k141_639_62 and k141_639_65) or (k141_639_61 and k141_639_62 and k141_639_65 and k141_639_66)

16. Nitric oxide dioxygenase, EC 1.14.12.17
   NADH + 2 Nitric oxide + 2 O2 => H+ + NAD+ + 2 Nitrate  (cytosol)
   Genes: k141_74_36

17. Ferredoxin-nitrate reductase, EC 1.7.7.2
   2 Reduced ferredoxin + 2 H+ + Nitrate => 2 Oxidized ferredoxin + H2O + Nitrite  (cytosol)
   Genes: k141_297_20

18. Nitrite Reductase (NADPH), EC 1.7.1.4
   5 H+ + 3 NADPH + Nitrite => 2 H2O + 3 NADP+ + Ammonium  (cytosol)
   Genes: k141_307_157

19. Nitrite reductase (NADH)
   4 H+ + 3 NADH + Nitrite => H2O + 3 NAD+ + Ammonium hydroxide  (cytosol)
   Genes: k141_307_157

20. Nitrite reductase (NADPH), EC 1.7.1.4
   4 H+ + 3 NADPH + Nitrite => H2O + 3 NADP+ + Ammonium hydroxide  (cytosol)
   Genes: k141_307_157

21. Nitrate reductase (NADH), EC 1.7.1.1, 1.7.1.2
   H+ + NADH + Nitrate => H2O + NAD+ + Nitrite  (cytosol)
   Genes: k141_322_121 or k141_555_58

22. Nitrate reductase (Cytochrome c) periplasmic
   2 Ferrocytochrome C [cytosol] + 4 H+ [cytosol] + Nitrate [cytosol] => 2 Ferricytochrome c [cytosol] + H2O [cytosol] + 2 H+ [periplasm] + Nitrite [cytosol]
   Genes: (k141_26_10 and k141_26_11) or (k141_26_10 and k141_26_11 and k141_26_13)

23. Nitric oxide dioxygenase, EC 1.14.12.17
   NADPH + 2 Nitric oxide + 2 O2 => H+ + NADP+ + 2 Nitrate  (cytosol)
   Genes: k141_74_36

24. Phenethylamine oxidase, EC 1.4.3.21, 1.4.3.22, 1.4.3.4, 1.4.3.6
   H2O + O2 + Phenethylamine => Hydrogen peroxide + Ammonium + Phenylacetaldehyde  (periplasm)
   Genes: k141_26_145

25. Tyramine:oxygen oxidoreductase(deaminating)(flavin-containing) (periplasm), EC 1.4.3.21, 1.4.3.22, 1.4.3.4, 1.4.9.2, 1.4.99.4
   H2O + O2 + Tyramine => 4-Hydroxyphenylacetaldehyde + Hydrogen peroxide + Ammonium  (periplasm)
   Genes: k141_26_145

26. Urea carboxylase, EC 6.3.4.6
   ATP + Bicarbonate + Urea <=> ADP + Allophanate + H+ + Phosphate  (cytosol)
   Genes: k141_251_8

27. Allophanate hydrolase, EC 3.5.1.54
   Allophanate + H2O + 3 H+ => 2 CO2 + 2 Ammonium  (cytosol)
   Genes: k141_251_7 or k141_251_8 or (k141_251_7 and k141_251_8)

28. Glutamate dehydrogenase (NAD), EC 1.4.1.2, 1.4.1.3, 1.4.1.4
   L-Glutamate + H2O + NAD+ <=> 2-Oxoglutarate + 2 H+ + NADH + Ammonia  (cytosol)
   Genes: k141_718_57

29. L-glutamate ferredoxin oxidoreductase, EC 1.4.7.1
   2-Oxoglutarate + 2 Reduced ferredoxin + L-Glutamine + 2 H+ => 2 Oxidized ferredoxin + 2 L-Glutamate  (cytosol)
   Genes: k141_21_322